Cysteine and methionine metabolism - Xanthomonas sp. SI
KEGG pathway xai00270
Organism: Xanthomonas sp. SI (Prokaryotes > Bacteria > other Gammaproteobacteria > Xanthomonas)
Genes are placed on KEGG's reference pathway by orthology. The organism may not use every step.
Class: Metabolism > Amino acid metabolism

Cysteine and methionine are sulfur-containing amino acids. Cysteine is synthesized from serine through different pathways in different organism groups. In bacteria and plants, cysteine is converted from serine (via acetylserine) by transfer of hydrogen sulfide. In animals, methionine-derived homocysteine is used as sulfur source and its condensation product with serine (cystathionine) is converted to cysteine. Cysteine is metabolized to pyruvate in multiple routes. Methionine is an essential amino acid, which animals cannot synthesize. In bacteria and plants, methionine is synthesized from aspartate. S-Adenosylmethionine (SAM), synthesized from methionine and ATP, is a methyl group donor in many important transfer reactions including DNA methylation for regulation of gene expression. SAM may also be used to regenerate methionine in the methionine salvage pathway.

## Methionine salvage pathway (module M00034, complete in this genome)
(1) L-Methionine => S-Adenosyl-L-methionine. Orthophosphate + Diphosphate + S-Adenosyl-L-methionine <=> ATP + L-Methionine + H2O (R00177, EC 2.5.1.6). Catalysed by S-adenosylmethionine synthetase: metK (HEP75_03413).
(2) S-Adenosyl-L-methionine => S-Adenosylmethioninamine. S-Adenosyl-L-methionine + H+ <=> S-Adenosylmethioninamine + CO2 (R00178, EC 4.1.1.50). Catalysed by S-adenosylmethionine decarboxylase: speD (HEP75_03884).
(3) S-Adenosylmethioninamine => 5'-Methylthioadenosine. S-Adenosylmethioninamine + Putrescine <=> 5'-Methylthioadenosine + Spermidine (R01920, EC 2.5.1.16). Catalysed by spermidine synthase: HEP75_00453, HEP75_02609.
(4) 5'-Methylthioadenosine => 5-Methylthio-D-ribose. Reaction R01401. No gene is listed for this step.
(5) 5-Methylthio-D-ribose => S-Methyl-5-thio-D-ribose 1-phosphate. Reaction R04143. No gene is listed for this step.
Alternative to steps 4-5: 5'-Methylthioadenosine => S-Methyl-5-thio-D-ribose 1-phosphate. 5'-Methylthioadenosine + Orthophosphate <=> Adenine + S-Methyl-5-thio-D-ribose 1-phosphate (R01402, EC 2.4.2.28). Catalysed by purine-nucleoside/S-methyl-5'-thioadenosine phosphorylase / adenosine deaminase: HEP75_01081.
(6) S-Methyl-5-thio-D-ribose 1-phosphate <=> S-Methyl-5-thio-D-ribulose 1-phosphate (R04420, EC 5.3.1.23). Catalysed by methylthioribose-1-phosphate isomerase: HEP75_02576.
(7) S-Methyl-5-thio-D-ribulose 1-phosphate => 2,3-Diketo-5-methylthiopentyl-1-phosphate. S-Methyl-5-thio-D-ribulose 1-phosphate <=> 2,3-Diketo-5-methylthiopentyl-1-phosphate + H2O (R07392, EC 4.2.1.109). Catalysed by methylthioribulose-1-phosphate dehydratase: HEP75_02213.
(8) 2,3-Diketo-5-methylthiopentyl-1-phosphate => 2-Hydroxy-3-keto-5-methylthiopentenyl-1-phosphate. Reaction R07393. No gene is listed for this step.
(9) 2-Hydroxy-3-keto-5-methylthiopentenyl-1-phosphate => 1,2-Dihydroxy-5-(methylthio)pent-1-en-3-one. 2-Hydroxy-3-keto-5-methylthiopentenyl-1-phosphate + H2O <=> 1,2-Dihydroxy-5-(methylthio)pent-1-en-3-one + Orthophosphate (R07394, EC 3.1.3.87). Catalysed by 2-hydroxy-3-keto-5-methylthiopentenyl-1-phosphate phosphatase: HEP75_02029.
Alternative to steps 8-9: 2,3-Diketo-5-methylthiopentyl-1-phosphate => 1,2-Dihydroxy-5-(methylthio)pent-1-en-3-one. 2,3-Diketo-5-methylthiopentyl-1-phosphate + H2O <=> 1,2-Dihydroxy-5-(methylthio)pent-1-en-3-one + Orthophosphate (R07395, EC 3.1.3.77). Catalysed by enolase-phosphatase E1: HEP75_02211.
(10) 1,2-Dihydroxy-5-(methylthio)pent-1-en-3-one => 4-Methylthio-2-oxobutanoic acid. 1,2-Dihydroxy-5-(methylthio)pent-1-en-3-one + Oxygen <=> 4-Methylthio-2-oxobutanoic acid + Formate (R07364, EC 1.13.11.54). Catalysed by 1,2-dihydroxy-3-keto-5-methylthiopentene dioxygenase: HEP75_02212.
(11) 4-Methylthio-2-oxobutanoic acid => L-Methionine. 4-Methylthio-2-oxobutanoic acid + L-Glutamate <=> L-Methionine + 2-Oxoglutarate (R07396, EC 2.6.1.57). Catalysed by aromatic-amino-acid transaminase: HEP75_00026.

## Methionine degradation (module M00035, complete in this genome)
(1) L-Methionine => S-Adenosyl-L-methionine. Reaction R00177 (metK), as in step 1 of module M00034.
(2) S-Adenosyl-L-methionine => S-Adenosyl-L-homocysteine. S-Adenosyl-L-methionine + DNA cytosine <=> S-Adenosyl-L-homocysteine + 5-Methylcytosine in DNA (R04858, EC 2.1.1.37). Catalysed by DNA (cytosine-5)-methyltransferase 1: HEP75_03796.
(3) S-Adenosyl-L-homocysteine => L-Homocysteine. S-Adenosyl-L-homocysteine + H2O <=> Adenosine + L-Homocysteine (R00192, EC 3.13.2.1). Catalysed by adenosylhomocysteinase: HEP75_00746.
(4) L-Serine + L-Homocysteine => L-Cystathionine. L-Serine + L-Homocysteine <=> L-Cystathionine + H2O (R01290, EC 4.2.1.22). Catalysed by cystathionine beta-synthase: cysB (HEP75_03620).

## Methionine biosynthesis, aspartate => homoserine => methionine (module M00017, partly present)
(1) L-Aspartate => 4-Phospho-L-aspartate. ATP + L-Aspartate <=> ADP + 4-Phospho-L-aspartate (R00480, EC 2.7.2.4). Catalysed by bifunctional aspartokinase / homoserine dehydrogenase 1: HEP75_02194; bifunctional diaminopimelate decarboxylase / aspartate kinase: HEP75_01385.
(2) 4-Phospho-L-aspartate => L-Aspartate 4-semialdehyde. L-Aspartate 4-semialdehyde + Orthophosphate + NADP+ <=> 4-Phospho-L-aspartate + NADPH + H+ (R02291, EC 1.2.1.11). Catalysed by aspartate-semialdehyde dehydrogenase: HEP75_02718.
(3) L-Aspartate 4-semialdehyde <=> L-Homoserine. L-Homoserine + NAD+ <=> L-Aspartate 4-semialdehyde + NADH + H+ (R01773, EC 1.1.1.3). Catalysed by homoserine dehydrogenase: HEP75_01269; bifunctional aspartokinase / homoserine dehydrogenase 1: HEP75_02194. Alternatively: L-Homoserine + NADP+ <=> L-Aspartate 4-semialdehyde + NADPH + H+ (R01775, EC 1.1.1.3). Catalysed by homoserine dehydrogenase: HEP75_01269; bifunctional aspartokinase / homoserine dehydrogenase 1: HEP75_02194.
(4) L-Homoserine <=> O-Succinyl-L-homoserine. Succinyl-CoA + L-Homoserine <=> CoA + O-Succinyl-L-homoserine (R01777, EC 2.3.1.46). Catalysed by homoserine O-acetyltransferase/O-succinyltransferase: HEP75_01267, HEP75_01961.
(5) O-Succinyl-L-homoserine => L-Cystathionine. O-Succinyl-L-homoserine + L-Cysteine <=> L-Cystathionine + Succinate (R03260, EC 2.5.1.48). Catalysed by cystathionine gamma-synthase: HEP75_01268.
(6) From the product of step 3: L-Homoserine => O-Phospho-L-homoserine. ATP + L-Homoserine <=> ADP + O-Phospho-L-homoserine (R01771, EC 2.7.1.39). Catalysed by homoserine kinase: HEP75_02195.
(7) O-Phospho-L-homoserine => L-Cystathionine. Reaction R13363. No gene is listed for this step.
(8) L-Cystathionine => L-Homocysteine. Reaction R01286. No gene is listed for this step.
(9) L-Homocysteine => L-Methionine. 5-Methyltetrahydrofolate + L-Homocysteine <=> Tetrahydrofolate + L-Methionine (R00946, EC 2.1.1.13). Catalysed by 5-methyltetrahydrofolate--homocysteine methyltransferase: HEP75_02619, HEP75_02620. Alternatively: 5-Methyltetrahydropteroyltri-L-glutamate + L-Homocysteine <=> Tetrahydropteroyltri-L-glutamate + L-Methionine (R04405, EC 2.1.1.14). Catalysed by 5-methyltetrahydropteroyltriglutamate--homocysteine methyltransferase: HEP75_04084.

## Further reactions
L-Cystathionine <=> L-Cysteine. L-Cystathionine + H2O <=> L-Cysteine + Ammonia + 2-Oxobutanoate (R01001, EC 4.4.1.1). Catalysed by cystathionine gamma-lyase: HEP75_03619.
O-Acetyl-L-serine + Hydrogen sulfide => L-Cysteine. O-Acetyl-L-serine + Hydrogen sulfide <=> L-Cysteine + Acetate (R00897, EC 2.5.1.47). Catalysed by cysteine synthase: cysK (HEP75_01010), HEP75_03643.
Methanethiol => L-Methionine. O-Acetyl-L-homoserine + Methanethiol <=> L-Methionine + Acetate (R00651, EC 2.5.1.49). Catalysed by O-acetylhomoserine (thiol)-lyase: HEP75_01102.
5'-Methylthioadenosine => 5'-S-Methyl-5'-thioinosine. 5'-Methylthioadenosine + H2O <=> 5'-S-Methyl-5'-thioinosine + Ammonia (R09660, EC 3.5.4.31). Catalysed by 5-methylthioadenosine/S-adenosylhomocysteine deaminase: HEP75_01908.
5'-S-Methyl-5'-thioinosine => S-Methyl-5-thio-D-ribose 1-phosphate. 5'-S-Methyl-5'-thioinosine + Orthophosphate <=> Hypoxanthine + S-Methyl-5-thio-D-ribose 1-phosphate (R09668, EC 2.4.2.44). Catalysed by 5'-methylthioinosine phosphorylase: HEP75_02874.
1,2-Dihydroxy-5-(methylthio)pent-1-en-3-one => 3-(Methylthio)propanoate. 1,2-Dihydroxy-5-(methylthio)pent-1-en-3-one + Oxygen <=> 3-(Methylthio)propanoate + Formate + CO (R07363, EC 1.13.11.53). Catalysed by 1,2-dihydroxy-3-keto-5-methylthiopentene dioxygenase: HEP75_02212.
L-Homocysteine => L-Methionine. S-Methyl-L-methionine + L-Homocysteine <=> 2 L-Methionine (R11063, EC 2.1.1.10). Catalysed by homocysteine S-methyltransferase: HEP75_02789.
S-Inosyl-L-homocysteine => S-Adenosyl-L-homocysteine. S-Adenosyl-L-homocysteine + H2O <=> S-Inosyl-L-homocysteine + Ammonia (R00193, EC 3.5.4.28). Catalysed by 5-methylthioadenosine/S-adenosylhomocysteine deaminase: HEP75_01908.
L-Homoserine => O-Acetyl-L-homoserine. Acetyl-CoA + L-Homoserine <=> CoA + O-Acetyl-L-homoserine (R01776, EC 2.3.1.31). Catalysed by homoserine O-acetyltransferase/O-succinyltransferase: HEP75_01267, HEP75_01961.
O-Acetyl-L-homoserine => L-Homocysteine. O-Acetyl-L-homoserine + Hydrogen sulfide <=> L-Homocysteine + Acetate (R01287, EC 2.5.1.49). Catalysed by O-acetylhomoserine (thiol)-lyase: HEP75_01102.
O-Acetyl-L-homoserine => L-Homocysteine. O-Acetyl-L-homoserine + Thiosulfate + Thioredoxin + H+ <=> L-Homocysteine + Sulfite + Thioredoxin disulfide + Acetate (R02026). Catalysed by cystathionine gamma-synthase: HEP75_01268; O-acetylhomoserine (thiol)-lyase: HEP75_01102.
O-Acetyl-L-homoserine => L-Cystathionine. O-Acetyl-L-homoserine + L-Cysteine <=> L-Cystathionine + Acetate (R03217, EC 2.5.1.48). Catalysed by cystathionine gamma-synthase: HEP75_01268.
O-Succinyl-L-homoserine => 2-Oxobutanoate. O-Succinyl-L-homoserine + H2O <=> 2-Oxobutanoate + Succinate + Ammonia (R00999, EC 2.5.1.48). Catalysed by cystathionine gamma-synthase: HEP75_01268.
2-Oxobutanoate <=> (S)-2-Aminobutanoate. (S)-2-Aminobutanoate + 2-Oxoglutarate <=> 2-Oxobutanoate + L-Glutamate (R10991, EC 2.6.1.42). Catalysed by branched-chain amino acid aminotransferase: HEP75_03321.
(S)-2-Aminobutanoate => gamma-L-Glutamyl-L-2-aminobutyrate. ATP + L-Glutamate + (S)-2-Aminobutanoate <=> ADP + Orthophosphate + gamma-L-Glutamyl-L-2-aminobutyrate (R10993, EC 6.3.2.2). Catalysed by glutamate---cysteine ligase: HEP75_00779.
gamma-L-Glutamyl-L-2-aminobutyrate => Ophthalmate. ATP + gamma-L-Glutamyl-L-2-aminobutyrate + Glycine <=> ADP + Orthophosphate + Ophthalmate (R10994, EC 6.3.2.3). Catalysed by glutathione synthase: gshB (HEP75_01181).
O-Succinyl-L-homoserine => L-Homocysteine. O-Succinyl-L-homoserine + Hydrogen sulfide <=> L-Homocysteine + Succinate (R01288, EC 2.5.1.48). Catalysed by cystathionine gamma-synthase: HEP75_01268.
L-Cysteine <=> Pyruvate. L-Cysteine + H2O <=> Hydrogen sulfide + Pyruvate + Ammonia (R00782, EC 4.4.1.1, 4.4.1.28). Catalysed by cystathionine gamma-lyase: HEP75_03619; L-cysteine desulfidase: HEP75_03643.
Mercaptopyruvate => Pyruvate. Mercaptopyruvate + Thioredoxin <=> Hydrogen sulfide + Pyruvate + Thioredoxin disulfide (R03105, EC 2.8.1.2). Catalysed by thiosulfate/3-mercaptopyruvate sulfurtransferase: HEP75_01613.
L-Cysteine <=> D-Cysteine (R00903, EC 5.1.1.10). Catalysed by amino-acid racemase: ygeA (HEP75_02183).
L-Cystine => Thiocysteine. L-Cystine + H2O <=> Pyruvate + Ammonia + Thiocysteine (R02408, EC 4.4.1.1). Catalysed by cystathionine gamma-lyase: HEP75_03619.
L-Serine => Dehydroalanine. L-Serine <=> Dehydroalanine + H2O (R00590, EC 4.3.1.17). Catalysed by L-serine dehydratase: sdaA (HEP75_01272).
O-Phospho-L-serine <=> 3-Phosphonooxypyruvate. O-Phospho-L-serine + 2-Oxoglutarate <=> 3-Phosphonooxypyruvate + L-Glutamate (R04173, EC 2.6.1.52). Catalysed by phosphoserine aminotransferase: HEP75_02550.
3-Phosphonooxypyruvate <=> 3-Phospho-D-glycerate. 3-Phospho-D-glycerate + NAD+ <=> 3-Phosphonooxypyruvate + NADH + H+ (R01513, EC 1.1.1.95). Catalysed by D-3-phosphoglycerate dehydrogenase / 2-oxoglutarate reductase: serA (HEP75_02218).
O-Phospho-L-serine => L-Cysteine. O-Phospho-L-serine + Hydrogen sulfide <=> L-Cysteine + Orthophosphate (R07274, EC 2.5.1.47). Catalysed by cysteine synthase: cysK, HEP75_03643.
L-Methionine S-oxide => L-Methionine. L-Methionine + Thioredoxin disulfide + H2O <=> L-Methionine S-oxide + Thioredoxin (R02025, EC 1.8.4.14). Catalysed by L-methionine (R)-S-oxide reductase: HEP75_03631.
(2R)-3-Sulfolactate <=> 3-Sulfopyruvate. (2R)-3-Sulfolactate + NAD+ <=> 3-Sulfopyruvate + NADH + H+ (R07136, EC 1.1.1.37). Catalysed by malate dehydrogenase: mdh (HEP75_03244).

## Compounds on the reference map, across all species
S-Adenosyl-L-methionine; S-Adenosyl-L-homocysteine; Pyruvate; L-Alanine; L-Aspartate; Glutathione; Sulfate; L-Serine; L-Methionine; Sulfite; L-Cysteine; 2-Oxobutanoate; L-Homocysteine; 5'-Methylthioadenosine; 3-Phospho-D-glycerate; L-Homoserine; Hydrogen sulfide; Methanethiol; L-Aspartate 4-semialdehyde; L-Cystine; L-Cysteate; 3-Sulfino-L-alanine; D-Cysteine; Mercaptopyruvate; O-Acetyl-L-serine; O-Phospho-L-serine; O-Acetyl-L-homoserine; O-Phospho-L-homoserine; O-Succinyl-L-homoserine; S-Adenosylmethioninamine; 4-Methylthio-2-oxobutanoic acid; 1-Aminocyclopropane-1-carboxylate; L-Homocystine; Thiocysteine; Dehydroalanine; L-Cystathionine; (S)-2-Aminobutanoate; L-Methionine S-oxide; 4-Phospho-L-aspartate; 5-Methylthio-D-ribose; N-Formylmethionine; 3-Phosphonooxypyruvate; S-Inosyl-L-homocysteine; S-Ribosyl-L-homocysteine; S-Methyl-5-thio-D-ribose 1-phosphate; S-Methyl-5-thio-D-ribulose 1-phosphate; Nicotianamine; Aminoacyl-L-methionine; S-Glutathionyl-L-cysteine; 3-Sulfinylpyruvate; 3-Sulfopyruvate; 3-Mercaptolactate; S-Sulfo-L-cysteine; Ethylene; 3-(Methylthio)propanoate; Sulfur dioxide; 1-Deoxy-D-xylulose 5-phosphate; HSO3-; (S)-3-Sulfolactate; (2R)-3-Sulfolactate; 1,2-Dihydroxy-5-(methylthio)pent-1-en-3-one; 2,3-Diketo-5-methylthiopentyl-1-phosphate; 2-Hydroxy-3-keto-5-methylthiopentenyl-1-phosphate; N-Acyl-L-homoserine lactone; 5'-S-Methyl-5'-thioinosine; gamma-L-Glutamyl-L-2-aminobutyrate; Ophthalmate; S-Methyl-1-thio-D-xylulose 5-phosphate

## Modules complete in this genome
Methionine degradation (M00035)
Methionine salvage pathway (M00034)
Cysteine biosynthesis, homocysteine + serine => cysteine (M00338)

## Related pathways
Glycolysis / Gluconeogenesis; Alanine, aspartate and glutamate metabolism; Glycine, serine and threonine metabolism; Valine, leucine and isoleucine biosynthesis; Taurine and hypotaurine metabolism; Glutathione metabolism; Pyruvate metabolism; Propanoate metabolism; Pantothenate and CoA biosynthesis; Terpenoid backbone biosynthesis; Sulfur metabolism
